Cardiolipin Biosynthesis CL(22:5(7Z,10Z,13Z,16Z,19Z)/20:5(5Z,8Z,11Z,14Z,17Z)/18:2(9Z,12Z)/16:1(9Z)) (SMP0338423)

Organism: Mus musculus
Category: Metabolite Pathway / Metabolic

Description
Cardiolipin (CL) is an important component of the inner mitochondrial membrane where it constitutes about 20% of the total lipid composition. It is essential for the optimal function of numerous enzymes that are involved in mitochondrial energy metabolism (Wikipedia). Cardiolipin biosynthesis occurs mainly in the mitochondria, but there also exists an alternative synthesis route for CDP-diacylglycerol that takes place in the endoplasmic reticulum. This second route may supplement this pathway. All membrane-localized enzymes are coloured dark green in the image. First, dihydroxyacetone phosphate (or glycerone phosphate) from glycolysis is used by the cytosolic enzyme glycerol-3-phosphate dehydrogenase [NAD(+)] to synthesize sn-glycerol 3-phosphate. Second, the mitochondrial outer membrane enzyme glycerol-3-phosphate acyltransferase esterifies an acyl-group to the sn-1 position of sn-glycerol 3-phosphate to form 1-acyl-sn-glycerol 3-phosphate (lysophosphatidic acid or LPA). Third, the enzyme 1-acyl-sn-glycerol-3-phosphate acyltransferase converts LPA into phosphatidic acid (PA or 1,2-diacyl-sn-glycerol 3-phosphate) by esterifying an acyl-group to the sn-2 position of the glycerol backbone. PA is then transferred to the inner mitochondrial membrane to continue cardiolipin synthesis. Fourth, magnesium-dependent phosphatidate cytidylyltransferase catalyzes the conversion of PA into CDP-diacylglycerol. Fifth, CDP-diacylglycerol--glycerol-3-phosphate 3-phosphatidyltransferase synthesizes phosphatidylglycerophosphate (PGP). Sixth, phosphatidylglycerophosphatase and protein-tyrosine phosphatase dephosphorylates PGP to form phosphatidylglycerol (PG). Last, cardiolipin synthase catalyzes the synthesis of cardiolipin by transferring a phosphatidyl group from a second CDP-diacylglycerol to PG. It requires a divalent metal cation cofactor.

References
PMID 3027100, PMID 3755721, PMID 3015943, PMID 1721057, PMID 16682971, PMID 16141072